# Cardiolipin Biosynthesis CL(i-12:0/15:0/15:0/i-22:0) (SMP0311457)

Organism: Mus musculus
Category: Metabolite Pathway / Metabolic

## Summary
Cardiolipin (CL) is an important component of the inner mitochondrial membrane where it constitutes about 20% of the total lipid composition. It is essential for the optimal function of numerous enzymes that are involved in mitochondrial energy metabolism (Wikipedia). Cardiolipin biosynthesis occurs mainly in the mitochondria, but there also exists an alternative synthesis route for CDP-diacylglycerol that takes place in the endoplasmic reticulum. This second route may supplement this pathway. All membrane-localized enzymes are coloured dark green in the image. First, dihydroxyacetone phosphate (or glycerone phosphate) from glycolysis is used by the cytosolic enzyme glycerol-3-phosphate dehydrogenase [NAD(+)] to synthesize sn-glycerol 3-phosphate. Second, the mitochondrial outer membrane enzyme glycerol-3-phosphate acyltransferase esterifies an acyl-group to the sn-1 position of sn-glycerol 3-phosphate to form 1-acyl-sn-glycerol 3-phosphate (lysophosphatidic acid or LPA). Third, the enzyme 1-acyl-sn-glycerol-3-phosphate acyltransferase converts LPA into phosphatidic acid (PA or 1,2-diacyl-sn-glycerol 3-phosphate) by esterifying an acyl-group to the sn-2 position of the glycerol backbone. PA is then transferred to the inner mitochondrial membrane to continue cardiolipin synthesis. Fourth, magnesium-dependent phosphatidate cytidylyltransferase catalyzes the conversion of PA into CDP-diacylglycerol. Fifth, CDP-diacylglycerol--glycerol-3-phosphate 3-phosphatidyltransferase synthesizes phosphatidylglycerophosphate (PGP). Sixth, phosphatidylglycerophosphatase and protein-tyrosine phosphatase dephosphorylates PGP to form phosphatidylglycerol (PG). Last, cardiolipin synthase catalyzes the synthesis of cardiolipin by transferring a phosphatidyl group from a second CDP-diacylglycerol to PG. It requires a divalent metal cation cofactor.

## References
PMID 3027100, PMID 3755721, PMID 3015943, PMID 1721057, PMID 16682971, PMID 16141072